One subsystem of GCF_001421905 (apachecolab/GEM-Generation-Pipeline), a genome-scale metabolic model of an organism or community that the file does not name: 109 reactions and 22 genes.
The model file names no subsystems; reactions are grouped by the subsystem or pathway that their identifiers have in BiGG, VMH, KEGG or MetaCyc, so a group may be only a fragment of its pathway.

1. 2 acyl acyl carrier protein glycerophospho glycerol acyltransferase  n C160
   2-Acyl-sn-glycero-3-phosphoglycerol (n-C16:1) + Cis-hexadec-9-enoyl-[acyl-carrier protein] (n-C16:1) → Acyl carrier protein + Phosphatidylglycerol (dihexadec-9-enoyl, n-C16:1)  (cytosol)
   Genes: WP_056139536.1

2. 2 acyl acyl carrier protein glycerophospho glycerol acyltransferase  n C160
   2-Acyl-sn-glycero-3-phosphoethanolamine (n-C16:1) + Cis-hexadec-9-enoyl-[acyl-carrier protein] (n-C16:1) → Acyl carrier protein + Phosphatidylethanolamine (dihexadec-9enoyl, n-C16:1)  (cytosol)
   Genes: WP_056139536.1

3. 2-acyl-glycerophospho-ethanolamine acyltransferase (n-C14:0)
   2-Acyl-sn-glycero-3-phosphoethanolamine (n-C14:0) + ATP + Tetradecanoate (n-C14:0) → AMP + Phosphatidylethanolamine (ditetradecanoyl, n-C14:0) + Diphosphate  (cytosol)
   Genes: WP_056142303.1

4. 2-acyl-glycerophospho-ethanolamine acyltransferase (n-C16:0), EC 2.3.1.40
   2-Acyl-sn-glycero-3-phosphoethanolamine (n-C16:0) + ATP + Hexadecanoate (n-C16:0) → AMP + Phosphatidylethanolamine (dihexadecanoyl, n-C16:0) + Diphosphate  (cytosol)
   Genes: WP_056142303.1

5. 2-acyl-glycerophospho-ethanolamine acyltransferase (n-C16:1)
   2-Acyl-sn-glycero-3-phosphoethanolamine (n-C16:1) + ATP + Hexadecenoate (n-C16:1) → AMP + Phosphatidylethanolamine (dihexadec-9enoyl, n-C16:1) + Diphosphate  (cytosol)
   Genes: WP_056142303.1

6. 2-acyl-glycerophospho-ethanolamine acyltransferase (n-C18:0), EC 2.3.1.40
   2-Acyl-sn-glycero-3-phosphoethanolamine (n-C18:0) + ATP + Octadecanoate (n-C18:0) → AMP + Phosphatidylethanolamine (dioctadecanoyl, n-C18:0) + Diphosphate  (cytosol)
   Genes: WP_056142303.1

7. 2-acyl-glycerophospho-ethanolamine acyltransferase (n-C18:1)
   2-Acyl-sn-glycero-3-phosphoethanolamine (n-C18:1) + ATP + Octadecenoate (n-C18:1) → AMP + Phosphatidylethanolamine (dioctadec-11-enoyl, n-C18:1) + Diphosphate  (cytosol)
   Genes: WP_056142303.1

8. 2-acyl-glycerophospho-glycerol acyltransferase (n-C14:0)
   2-Acyl-sn-glycero-3-phosphoglycerol (n-C14:0) + ATP + Tetradecanoate (n-C14:0) → AMP + Phosphatidylglycerol (ditetradecanoyl, n-C14:0) + Diphosphate  (cytosol)
   Genes: WP_056142303.1

9. 2-acyl-glycerophospho-glycerol acyltransferase (n-C16:0)
   2-Acyl-sn-glycero-3-phosphoglycerol (n-C16:0) + ATP + Hexadecanoate (n-C16:0) → AMP + Phosphatidylglycerol (dihexadecanoyl, n-C16:0) + Diphosphate  (cytosol)
   Genes: WP_056142303.1

10. Cardiolipin synthase (n-C16:0)
   2 Phosphatidylglycerol (dihexadecanoyl, n-C16:0) ⇌ Cardiolipin (tetrahexadecanoyl, n-C16:0) + Glycerol  (cytosol)

11. CLS
   CDP-1,2-dihexadecanoylglycerol + Phosphatidylglycerol (dihexadecanoyl, n-C16:0) ⇌ Cardiolipin (tetrahexadecanoyl, n-C16:0) + CMP + H+  (cytosol)

12. 2-acyl-glycerophospho-glycerol acyltransferase (n-C16:1)
   2-Acyl-sn-glycero-3-phosphoglycerol (n-C16:1) + ATP + Hexadecenoate (n-C16:1) → AMP + Phosphatidylglycerol (dihexadec-9-enoyl, n-C16:1) + Diphosphate  (cytosol)
   Genes: WP_056142303.1

13. 2-acyl-glycerophospho-glycerol acyltransferase (n-C18:0)
   2-Acyl-sn-glycero-3-phosphoglycerol (n-C18:0) + ATP + Octadecanoate (n-C18:0) → AMP + Phosphatidylglycerol (dioctadecanoyl, n-C18:0) + Diphosphate  (cytosol)
   Genes: WP_056142303.1

14. 2-acyl-glycerophospho-glycerol acyltransferase (n-C18:1)
   2-Acyl-sn-glycero-3-phosphoglycerol (n-C18:1) + ATP + Octadecenoate (n-C18:1) → AMP + Phosphatidylglycerol (dioctadec-11-enoyl, n-C18:1) + Diphosphate  (cytosol)
   Genes: WP_056142303.1

15. Acyl-(acyl carrier protein):phosphate acyltransferase (C12:0)
   Dodecanoyl-ACP (n-C12:0ACP) + H+ + Phosphate → Acyl carrier protein + Dodecanoly-phosphate (n-C12:0)  (cytosol)
   Genes: WP_056144013.1 or (WP_008449912.1 and WP_056144013.1)

16. Acyl-phosphate:glycerol-3-phosphate acyltransferase (C12:0)
   Dodecanoly-phosphate (n-C12:0) + Glycerol 3-phosphate → 1-dodecanoyl-sn-glycerol 3-phosphate + H+ + Phosphate  (cytosol)
   Genes: WP_056141463.1

17. 1-tetradecanoyl-sn-glycerol 3-phosphate O-acyltransferase (n-C12:0), EC 2.3.1.51
   1-dodecanoyl-sn-glycerol 3-phosphate + Dodecanoyl-ACP (n-C12:0ACP) → Acyl carrier protein + 1,2-didodecanoyl-sn-glycerol 3-phosphate  (cytosol)
   Genes: WP_040377738.1 or WP_056139226.1

18. CDP-diacylglycerol synthetase (n-C12:0), EC 2.7.7.41
   CTP + H+ + 1,2-didodecanoyl-sn-glycerol 3-phosphate → CDP-1,2-didodecanoylglycerol + Diphosphate  (cytosol)
   Genes: WP_056147599.1

19. Phosphatidylglycerol synthase (n-C12:0), EC 2.7.8.5
   CDP-1,2-didodecanoylglycerol + Glycerol 3-phosphate → CMP + H+ + Phosphatidylglycerophosphate (didodecanoyl, n-C12:0)  (cytosol)
   Genes: WP_019920154.1

20. Phosphatidylserine syntase (n-C12:0), EC 2.7.8.8
   CDP-1,2-didodecanoylglycerol + L-Serine → CMP + H+ + Phosphatidylserine (didodecanoyl, n-C12:0)  (cytosol)
   Genes: WP_056140073.1 or WP_056143592.1

21. Phosphatidylserine decarboxylase (n-C12:0), EC 4.1.1.65
   H+ + Phosphatidylserine (didodecanoyl, n-C12:0) → CO2 + Phosphatidylethanolamine (didodecanoyl, n-C12:0)  (cytosol)
   Genes: WP_056139652.1

22. Acyl-(acyl carrier protein):phosphate acyltransferase (C14:1)
   H+ + Phosphate + Cis-tetradec-7-enoyl-[acyl-carrier protein] (n-C14:1) → Acyl carrier protein + Tetradecanoyl-phosphate (n-C14:1)  (cytosol)
   Genes: WP_056144013.1 or (WP_008449912.1 and WP_056144013.1)

23. Acyl-phosphate:glycerol-3-phosphate acyltransferase (C14:1)
   Glycerol 3-phosphate + Tetradecanoyl-phosphate (n-C14:1) → 1-tetradec-7-enoyl-sn-glycerol 3-phosphate + H+ + Phosphate  (cytosol)
   Genes: WP_056141463.1

24. 1-tetradec-7-enoyl-sn-glycerol 3-phosphate O-acyltransferase (n-C14:1), EC 2.3.1.51
   1-tetradec-7-enoyl-sn-glycerol 3-phosphate + Cis-tetradec-7-enoyl-[acyl-carrier protein] (n-C14:1) → Acyl carrier protein + 1,2-ditetradec-7-enoyl-sn-glycerol 3-phosphate  (cytosol)
   Genes: WP_040377738.1 or WP_056139226.1

25. CDP-diacylglycerol synthetase (n-C14:1), EC 2.7.7.41
   CTP + H+ + 1,2-ditetradec-7-enoyl-sn-glycerol 3-phosphate → CDP-1,2-ditetradec-7-enoylglycerol + Diphosphate  (cytosol)
   Genes: WP_056147599.1

26. Phosphatidylglycerol synthase (n-C14:1)
   CDP-1,2-ditetradec-7-enoylglycerol + Glycerol 3-phosphate → CMP + H+ + Phosphatidylglycerophosphate (ditetradec-7-enoyl, n-C14:1)  (cytosol)
   Genes: WP_019920154.1

27. Phosphatidylserine syntase (n-C14:1)
   CDP-1,2-ditetradec-7-enoylglycerol + L-Serine → CMP + H+ + Phosphatidylserine (ditetradec-7-enoyl, n-C14:1)  (cytosol)
   Genes: WP_056140073.1 or WP_056143592.1

28. Phosphatidylserine decarboxylase (n-C14:1)
   H+ + Phosphatidylserine (ditetradec-7-enoyl, n-C14:1) → CO2 + Phosphatidylethanolamine (ditetradec-7-enoyl, n-C14:1)  (cytosol)
   Genes: WP_056139652.1

29. Phosphatidate phosphatase (n-C14:1)
   H2O + 1,2-ditetradec-7-enoyl-sn-glycerol 3-phosphate → 1,2-Diacyl-sn-glycerol (ditetradec-7-enoyl, n-C14:1) + Phosphate  (cytosol)

30. Diacylglycerol kinase (n-C14:1)
   1,2-Diacyl-sn-glycerol (ditetradec-7-enoyl, n-C14:1) + ATP → ADP + H+ + 1,2-ditetradec-7-enoyl-sn-glycerol 3-phosphate  (cytosol)
   Genes: WP_056140878.1 or WP_056141072.1

31. Acyl-(acyl carrier protein):phosphate acyltransferase (C16:1)
   H+ + Cis-hexadec-9-enoyl-[acyl-carrier protein] (n-C16:1) + Phosphate → Acyl carrier protein + Hexadecanoyl-phosphate (n-C16:1)  (cytosol)
   Genes: WP_056144013.1 or (WP_008449912.1 and WP_056144013.1)

32. Acyl-phosphate:glycerol-3-phosphate acyltransferase (C16:1)
   Glycerol 3-phosphate + Hexadecanoyl-phosphate (n-C16:1) → 1-hexadec-9-enoyl-sn-glycerol 3-phosphate + H+ + Phosphate  (cytosol)
   Genes: WP_056141463.1

33. 1-hexadec-7-enoyl-sn-glycerol 3-phosphate O-acyltransferase (n-C16:1), EC 2.3.1.51
   1-hexadec-9-enoyl-sn-glycerol 3-phosphate + Cis-hexadec-9-enoyl-[acyl-carrier protein] (n-C16:1) → Acyl carrier protein + 1,2-dihexadec-9-enoyl-sn-glycerol 3-phosphate  (cytosol)
   Genes: WP_040377738.1 or WP_056139226.1

34. CDP-diacylglycerol synthetase (n-C16:1), EC 2.7.7.41
   CTP + H+ + 1,2-dihexadec-9-enoyl-sn-glycerol 3-phosphate → CDP-1,2-dihexadec-9-enoylglycerol + Diphosphate  (cytosol)
   Genes: WP_056147599.1

35. Phosphatidylglycerol synthase (n-C16:1), EC 2.7.8.5
   CDP-1,2-dihexadec-9-enoylglycerol + Glycerol 3-phosphate → CMP + H+ + Phosphatidylglycerophosphate (dihexadec-9-enoyl, n-C16:1)  (cytosol)
   Genes: WP_019920154.1

36. Phosphatidylserine syntase (n-C16:1), EC 2.7.8.8
   CDP-1,2-dihexadec-9-enoylglycerol + L-Serine → CMP + H+ + Phosphatidylserine (dihexadec-9-enoyl, n-C16:1)  (cytosol)
   Genes: WP_056140073.1 or WP_056143592.1

37. Phosphatidylserine decarboxylase (n-C16:1), EC 4.1.1.65
   H+ + Phosphatidylserine (dihexadec-9-enoyl, n-C16:1) → CO2 + Phosphatidylethanolamine (dihexadec-9enoyl, n-C16:1)  (cytosol)
   Genes: WP_056139652.1

38. Diacylglycerol kinase (n-C12:0)
   1,2-Diacyl-sn-glycerol (didodecanoyl, n-C12:0) + ATP → ADP + H+ + 1,2-didodecanoyl-sn-glycerol 3-phosphate  (cytosol)
   Genes: WP_056140878.1 or WP_056141072.1

39. Diacylglycerol kinase (n-C14:0)
   1,2-Diacyl-sn-glycerol (ditetradecanoyl, n-C14:0) + ATP → ADP + H+ + 1,2-ditetradecanoyl-sn-glycerol 3-phosphate  (cytosol)
   Genes: WP_056140878.1 or WP_056141072.1

40. CDP-diacylglycerol synthetase (n-C14:0), EC 2.7.7.41
   CTP + H+ + 1,2-ditetradecanoyl-sn-glycerol 3-phosphate → CDP-1,2-ditetradecanoylglycerol + Diphosphate  (cytosol)
   Genes: WP_056147599.1

41. Phosphatidylglycerol synthase (n-C14:0)
   CDP-1,2-ditetradecanoylglycerol + Glycerol 3-phosphate → CMP + H+ + Phosphatidylglycerophosphate (ditetradecanoyl, n-C14:0)  (cytosol)
   Genes: WP_019920154.1

42. Diacylglycerol kinase (n-C16:0), EC 2.7.1.107
   1,2-Diacyl-sn-glycerol (dihexadecanoyl, n-C16:0) + ATP → ADP + H+ + 1,2-dihexadecanoyl-sn-glycerol 3-phosphate  (cytosol)
   Genes: WP_056140878.1 or WP_056141072.1

43. CDP-diacylglycerol synthetase (n-C16:0), EC 2.7.7.41
   CTP + H+ + 1,2-dihexadecanoyl-sn-glycerol 3-phosphate → CDP-1,2-dihexadecanoylglycerol + Diphosphate  (cytosol)
   Genes: WP_056147599.1

44. CDPPT160
   CDP-1,2-dihexadecanoylglycerol + Myo-Inositol → CMP + H+ + Phosphatidyl 1D myo inositol  (cytosol)

45. Phosphatidylglycerol synthase (n-C16:0), EC 2.7.8.5
   CDP-1,2-dihexadecanoylglycerol + Glycerol 3-phosphate → CMP + H+ + Phosphatidylglycerophosphate (dihexadecanoyl, n-C16:0)  (cytosol)
   Genes: WP_019920154.1

46. Diacylglycerol kinase (n-C16:1)
   1,2-Diacyl-sn-glycerol (dihexadec-9-enoyl, n-C16:1) + ATP → ADP + H+ + 1,2-dihexadec-9-enoyl-sn-glycerol 3-phosphate  (cytosol)
   Genes: WP_056140878.1 or WP_056141072.1

47. Diacylglycerol kinase (n-C18:0)
   1,2-Diacyl-sn-glycerol (dioctadecanoyl, n-C18:0) + ATP → ADP + H+ + 1,2-dioctadecanoyl-sn-glycerol 3-phosphate  (cytosol)
   Genes: WP_056140878.1 or WP_056141072.1

48. CDP-diacylglycerol synthetase (n-C18:0), EC 2.7.7.41
   CTP + H+ + 1,2-dioctadecanoyl-sn-glycerol 3-phosphate → CDP-1,2-dioctadecanoylglycerol + Diphosphate  (cytosol)
   Genes: WP_056147599.1

49. Phosphatidylglycerol synthase (n-C18:0), EC 2.7.8.5
   CDP-1,2-dioctadecanoylglycerol + Glycerol 3-phosphate → CMP + H+ + Phosphatidylglycerophosphate (dioctadecanoyl, n-C18:0)  (cytosol)
   Genes: WP_019920154.1

50. Diacylglycerol kinase (n-C18:1)
   1,2-Diacyl-sn-glycerol (dioctadec-11-enoyl, n-C18:1) + ATP → ADP + H+ + 1,2-dioctadec-11-enoyl-sn-glycerol 3-phosphate  (cytosol)
   Genes: WP_056140878.1 or WP_056141072.1

51. CDP-diacylglycerol synthetase (n-C18:1), EC 2.7.7.41
   CTP + H+ + 1,2-dioctadec-11-enoyl-sn-glycerol 3-phosphate → CDP-1,2-dioctadec-11-enoylglycerol + Diphosphate  (cytosol)
   Genes: WP_056147599.1

52. Phosphatidylglycerol synthase (n-C18:1), EC 2.7.8.5
   CDP-1,2-dioctadec-11-enoylglycerol + Glycerol 3-phosphate → CMP + H+ + Phosphatidylglycerophosphate (dioctadec-11-enoyl, n-C18:1)  (cytosol)
   Genes: WP_019920154.1

53. Glycerophosphodiester phosphodiesterase (Glycerophosphocholine), EC 3.1.4.2, 3.1.4.46
   Sn-Glycero-3-phosphocholine + H2O → Choline + Glycerol 3-phosphate + H+  (cytosol)
   Genes: WP_056137343.1 or WP_056146406.1 or WP_229204990.1

54. Glycerol-3-phosphate acyltransferase (C12:0), EC 2.3.1.15
   Dodecanoyl-ACP (n-C12:0ACP) + Glycerol 3-phosphate → 1-dodecanoyl-sn-glycerol 3-phosphate + Acyl carrier protein  (cytosol)
   Genes: WP_008449912.1

55. Glycerol-3-phosphate acyltransferase (C14:1), EC 2.3.1.15
   Glycerol 3-phosphate + Cis-tetradec-7-enoyl-[acyl-carrier protein] (n-C14:1) → 1-tetradec-7-enoyl-sn-glycerol 3-phosphate + Acyl carrier protein  (cytosol)
   Genes: WP_008449912.1

56. Glycerol-3-phosphate acyltransferase (C16:1), EC 2.3.1.15
   Glycerol 3-phosphate + Cis-hexadec-9-enoyl-[acyl-carrier protein] (n-C16:1) → 1-hexadec-9-enoyl-sn-glycerol 3-phosphate + Acyl carrier protein  (cytosol)
   Genes: WP_008449912.1 or WP_056137506.1

57. Glycerol 3 phosphate dehydrogenase  menaquinone 7
   Glycerol 3-phosphate + Menaquinone 7 → Dihydroxyacetone phosphate + Menaquinol 7  (cytosol)
   Genes: WP_056148283.1

58. Glycerophosphodiester phosphodiesterase (Glycerophosphoserine), EC 3.1.4.46
   Glycerophosphoserine + H2O → Glycerol 3-phosphate + H+ + L-Serine  (cytosol)
   Genes: WP_056137343.1 or WP_056146406.1

59. Glycerophosphodiester phosphodiesterase (Glycerophosphoinositol), EC 3.1.4.44
   Sn-Glycero-3-phospho-1-inositol + H2O → Glycerol 3-phosphate + H+ + Myo-Inositol  (cytosol)
   Genes: WP_056137343.1 or WP_056146406.1

60. Lysophospholipase L2 (2-acylglycerophosphotidate, n-C14:1), EC 3.1.1.5
   2-tetradec-7-enoyl-sn-glycerol 3-phosphate + H2O → Glycerol 3-phosphate + 2 H+ + Tetradecenoate (n-C14:1)  (cytosol)

61. 2-acyl-glycerophospho-ethanolamine acyltransferase (n-C14:1)
   2-Acyl-sn-glycero-3-phosphoethanolamine (n-C14:1) + ATP + Tetradecenoate (n-C14:1) → AMP + Phosphatidylethanolamine (ditetradec-7-enoyl, n-C14:1) + Diphosphate  (cytosol)
   Genes: WP_056142303.1

62. 2-acyl-glycerophospho-glycerol acyltransferase (n-C14:1)
   2-Acyl-sn-glycero-3-phosphoglycerol (n-C14:1) + ATP + Tetradecenoate (n-C14:1) → AMP + Phosphatidylglycerol (ditetradec-7-enoyl, n-C14:1) + Diphosphate  (cytosol)
   Genes: WP_056142303.1

63. Lysophospholipase L2 (2-acylglycerophosphoethanolamine, n-C12:0)
   2-Acyl-sn-glycero-3-phosphoethanolamine (n-C12:0) + H2O → Dodecanoate (n-C12:0) + Sn-Glycero-3-phosphoethanolamine + H+  (cytosol)

64. 2-acyl-glycerophospho-ethanolamine acyltransferase (n-C12:0)
   2-Acyl-sn-glycero-3-phosphoethanolamine (n-C12:0) + ATP + Dodecanoate (n-C12:0) → AMP + Phosphatidylethanolamine (didodecanoyl, n-C12:0) + Diphosphate  (cytosol)
   Genes: WP_056142303.1

65. 2-acyl-glycerophospho-glycerol acyltransferase (n-C12:0)
   2-Acyl-sn-glycero-3-phosphoglycerol (n-C12:0) + ATP + Dodecanoate (n-C12:0) → AMP + Phosphatidylglycerol (didodecanoyl, n-C12:0) + Diphosphate  (cytosol)
   Genes: WP_056142303.1

66. Glycerophosphodiester phosphodiesterase (Glycerophosphoethanolamine), EC 3.1.4.2, 3.1.4.46
   Sn-Glycero-3-phosphoethanolamine + H2O → Ethanolamine + Glycerol 3-phosphate + H+  (cytosol)
   Genes: WP_056137343.1 or WP_056146406.1 or WP_229204990.1

67. Lysophospholipase L2 (2-acylglycerophosphoethanolamine, n-C14:1)
   2-Acyl-sn-glycero-3-phosphoethanolamine (n-C14:1) + H2O → Sn-Glycero-3-phosphoethanolamine + H+ + Tetradecenoate (n-C14:1)  (cytosol)

68. Lysophospholipase L2 (2-acylglycerophosphoglycerol, n-C12:0)
   2-Acyl-sn-glycero-3-phosphoglycerol (n-C12:0) + H2O → Dodecanoate (n-C12:0) + Glycerophosphoglycerol + H+  (cytosol)

69. Glycerophosphodiester phosphodiesterase (Glycerophosphoglycerol), EC 3.1.4.46
   Glycerophosphoglycerol + H2O → Glycerol 3-phosphate + Glycerol + H+  (cytosol)
   Genes: WP_056137343.1 or WP_056146406.1

70. Lysophospholipase L2 (2-acylglycerophosphoglycerol, n-C14:1)
   2-Acyl-sn-glycero-3-phosphoglycerol (n-C14:1) + H2O → Glycerophosphoglycerol + H+ + Tetradecenoate (n-C14:1)  (cytosol)

71. Phosphatidate phosphatase (periplasmic, n-C12:0)
   H2O + 1,2-didodecanoyl-sn-glycerol 3-phosphate → 1,2-Diacyl-sn-glycerol (didodecanoyl, n-C12:0) + Phosphate  (periplasm)

72. Phosphatidate phosphatase (periplasmic, n-C16:0), EC 3.1.3.4
   H2O + 1,2-dihexadecanoyl-sn-glycerol 3-phosphate → 1,2-Diacyl-sn-glycerol (dihexadecanoyl, n-C16:0) + Phosphate  (periplasm)

73. Phosphatidate phosphatase (periplasmic, n-C16:1)
   H2O + 1,2-dihexadec-9-enoyl-sn-glycerol 3-phosphate → 1,2-Diacyl-sn-glycerol (dihexadec-9-enoyl, n-C16:1) + Phosphate  (periplasm)

74. Phosphatidylglycerol phosphate phosphatase (periplasm, n-C14:0), EC 3.1.3.27
   H2O + Phosphatidylglycerophosphate (didodecanoyl, n-C12:0) → Phosphatidylglycerol (didodecanoyl, n-C12:0) + Phosphate  (periplasm)

75. Phospholipase A1 (phosphatidylglycerol, n-C12:0) (periplasm)
   H2O + Phosphatidylglycerol (didodecanoyl, n-C12:0) → 2-Acyl-sn-glycero-3-phosphoglycerol (n-C12:0) + Dodecanoate (n-C12:0) + H+  (periplasm)

76. Phosphatidylglycerol phosphate phosphatase (periplasm, n-C14:0)
   H2O + Phosphatidylglycerophosphate (ditetradecanoyl, n-C14:0) → Phosphatidylglycerol (ditetradecanoyl, n-C14:0) + Phosphate  (periplasm)

77. Cardiolipin synthase (periplasmic, n-C14:0)
   2 Phosphatidylglycerol (ditetradecanoyl, n-C14:0) ⇌ Cardiolipin (tetratetradecanoyl, n-C14:0) + Glycerol  (periplasm)
   Genes: WP_056138834.1 or WP_056146926.1

78. Cardiolipin hydrolase (periplasm, n-C14:0)
   Cardiolipin (tetratetradecanoyl, n-C14:0) + H2O → H+ + 1,2-ditetradecanoyl-sn-glycerol 3-phosphate + Phosphatidylglycerol (ditetradecanoyl, n-C14:0)  (periplasm)

79. Phosphatidate phosphatase (periplasmic, n-C14:0)
   H2O + 1,2-ditetradecanoyl-sn-glycerol 3-phosphate → 1,2-Diacyl-sn-glycerol (ditetradecanoyl, n-C14:0) + Phosphate  (periplasm)

80. Phospholipase A1 (phosphatidylglycerol, n-C14:0) (periplasm)
   H2O + Phosphatidylglycerol (ditetradecanoyl, n-C14:0) → 2-Acyl-sn-glycero-3-phosphoglycerol (n-C14:0) + H+ + Tetradecanoate (n-C14:0)  (periplasm)

81. Cardiolipin synthase (periplasmic, n-C18:0)
   2 Phosphatidylglycerol (dioctadecanoyl, n-C18:0) ⇌ Cardiolipin (tetraoctadecanoyl, n-C18:0) + Glycerol  (periplasm)
   Genes: WP_056138834.1 or WP_056146926.1

82. Cardiolipin hydrolase (periplasm, n-C18:0)
   Cardiolipin (tetraoctadecanoyl, n-C18:0) + H2O → H+ + 1,2-dioctadecanoyl-sn-glycerol 3-phosphate + Phosphatidylglycerol (dioctadecanoyl, n-C18:0)  (periplasm)

83. Phosphatidate phosphatase (periplasmic, n-C18:0)
   H2O + 1,2-dioctadecanoyl-sn-glycerol 3-phosphate → 1,2-Diacyl-sn-glycerol (dioctadecanoyl, n-C18:0) + Phosphate  (periplasm)

84. Phospholipase A1 (phosphatidylglycerol, n-C18:0) (periplasm)
   H2O + Phosphatidylglycerol (dioctadecanoyl, n-C18:0) → 2-Acyl-sn-glycero-3-phosphoglycerol (n-C18:0) + H+ + Octadecanoate (n-C18:0)  (periplasm)

85. Cardiolipin synthase (periplasmic, n-C18:1)
   2 Phosphatidylglycerol (dioctadec-11-enoyl, n-C18:1) ⇌ Cardiolipin (tetraoctadec-11-enoyl, n-C18:1) + Glycerol  (periplasm)
   Genes: WP_056138834.1 or WP_056146926.1

86. Cardiolipin hydrolase (periplasm, n-C18:1)
   Cardiolipin (tetraoctadec-11-enoyl, n-C18:1) + H2O → H+ + 1,2-dioctadec-11-enoyl-sn-glycerol 3-phosphate + Phosphatidylglycerol (dioctadec-11-enoyl, n-C18:1)  (periplasm)

87. Phosphatidate phosphatase (periplasmic, n-C18:1)
   H2O + 1,2-dioctadec-11-enoyl-sn-glycerol 3-phosphate → 1,2-Diacyl-sn-glycerol (dioctadec-11-enoyl, n-C18:1) + Phosphate  (periplasm)

88. Phospholipase A1 (phosphatidylglycerol, n-C18:1) (periplasm)
   H2O + Phosphatidylglycerol (dioctadec-11-enoyl, n-C18:1) → 2-Acyl-sn-glycero-3-phosphoglycerol (n-C18:1) + H+ + Octadecenoate (n-C18:1)  (periplasm)

89. Phosphatidylglycerol phosphate phosphatase (periplasm, n-C14:1)
   H2O + Phosphatidylglycerophosphate (ditetradec-7-enoyl, n-C14:1) → Phosphatidylglycerol (ditetradec-7-enoyl, n-C14:1) + Phosphate  (periplasm)

90. Phospholipase A1 (phosphatidylglycerol, n-C14:1) (periplasm)
   H2O + Phosphatidylglycerol (ditetradec-7-enoyl, n-C14:1) → 2-Acyl-sn-glycero-3-phosphoglycerol (n-C14:1) + H+ + Tetradecenoate (n-C14:1)  (periplasm)

91. Phosphatidylglycerol phosphate phosphatase (periplasm, n-C16:0), EC 3.1.3.27
   H2O + Phosphatidylglycerophosphate (dihexadecanoyl, n-C16:0) → Phosphatidylglycerol (dihexadecanoyl, n-C16:0) + Phosphate  (periplasm)

92. Phospholipase A1 (phosphatidylglycerol, n-C16:0) (periplasm)
   H2O + Phosphatidylglycerol (dihexadecanoyl, n-C16:0) → 2-Acyl-sn-glycero-3-phosphoglycerol (n-C16:0) + H+ + Hexadecanoate (n-C16:0)  (periplasm)

93. Phosphatidylglycerol phosphate phosphatase (periplasm, n-C16:1), EC 3.1.3.27
   H2O + Phosphatidylglycerophosphate (dihexadec-9-enoyl, n-C16:1) → Phosphatidylglycerol (dihexadec-9-enoyl, n-C16:1) + Phosphate  (periplasm)

94. Phospholipase A1 (phosphatidylglycerol, n-C16:1) (periplasm)
   H2O + Phosphatidylglycerol (dihexadec-9-enoyl, n-C16:1) → 2-Acyl-sn-glycero-3-phosphoglycerol (n-C16:1) + H+ + Hexadecenoate (n-C16:1)  (periplasm)

95. Phospholipase A2 (phosphatidylglycerol, n-C16:1) (periplasm)
   H2O + Phosphatidylglycerol (dihexadec-9-enoyl, n-C16:1) → 1-Acyl-sn-glycero-3-phosphoglycerol (n-C16:1) + H+ + Hexadecenoate (n-C16:1)  (periplasm)

96. Lysophospholipase L1 (2-acylglycerophosphoglycerol, n-C16:1) (periplasm)
   1-Acyl-sn-glycero-3-phosphoglycerol (n-C16:1) + H2O → Glycerophosphoglycerol + H+ + Hexadecenoate (n-C16:1)  (periplasm)
   Genes: WP_229205139.1

97. Phosphatidylglycerol phosphate phosphatase (periplasm, n-C18:0), EC 3.1.3.27
   H2O + Phosphatidylglycerophosphate (dioctadecanoyl, n-C18:0) → Phosphatidylglycerol (dioctadecanoyl, n-C18:0) + Phosphate  (periplasm)

98. Phosphatidylglycerol phosphate phosphatase (periplasm, n-C18:1), EC 3.1.3.27
   H2O + Phosphatidylglycerophosphate (dioctadec-11-enoyl, n-C18:1) → Phosphatidylglycerol (dioctadec-11-enoyl, n-C18:1) + Phosphate  (periplasm)

99. Phospholipase A1 (phosphatidate, n-C14:1) (periplasm), EC 3.1.1.32
   H2O + 1,2-ditetradec-7-enoyl-sn-glycerol 3-phosphate → 2-tetradec-7-enoyl-sn-glycerol 3-phosphate + Tetradecenoate (n-C14:1)  (periplasm)

100. Phospholipase A1 (phosphatidylethanolamine, n-C12:0) (periplasm)
   H2O + Phosphatidylethanolamine (didodecanoyl, n-C12:0) → 2-Acyl-sn-glycero-3-phosphoethanolamine (n-C12:0) + Dodecanoate (n-C12:0) + H+  (periplasm)

101. Phospholipase A1 (phosphatidylethanolamine, n-C14:0) (periplasm)
   H2O + Phosphatidylethanolamine (ditetradecanoyl, n-C14:0) → 2-Acyl-sn-glycero-3-phosphoethanolamine (n-C14:0) + H+ + Tetradecanoate (n-C14:0)  (periplasm)

102. Phospholipase A1 (phosphatidylethanolamine, n-C14:1) (periplasm)
   H2O + Phosphatidylethanolamine (ditetradec-7-enoyl, n-C14:1) → 2-Acyl-sn-glycero-3-phosphoethanolamine (n-C14:1) + H+ + Tetradecenoate (n-C14:1)  (periplasm)

103. Phospholipase A1 (phosphatidylethanolamine, n-C16:0) (periplasm), EC 3.1.1.32
   H2O + Phosphatidylethanolamine (dihexadecanoyl, n-C16:0) → 2-Acyl-sn-glycero-3-phosphoethanolamine (n-C16:0) + H+ + Hexadecanoate (n-C16:0)  (periplasm)

104. Phospholipase A1 (phosphatidylethanolamine, n-C16:1) (periplasm)
   H2O + Phosphatidylethanolamine (dihexadec-9enoyl, n-C16:1) → 2-Acyl-sn-glycero-3-phosphoethanolamine (n-C16:1) + H+ + Hexadecenoate (n-C16:1)  (periplasm)

105. Phospholipase A1 (phosphatidylethanolamine, n-C18:0) (periplasm), EC 3.1.1.32
   H2O + Phosphatidylethanolamine (dioctadecanoyl, n-C18:0) → 2-Acyl-sn-glycero-3-phosphoethanolamine (n-C18:0) + H+ + Octadecanoate (n-C18:0)  (periplasm)

106. Phospholipase A1 (phosphatidylethanolamine, n-C18:1) (periplasm)
   H2O + Phosphatidylethanolamine (dioctadec-11-enoyl, n-C18:1) → 2-Acyl-sn-glycero-3-phosphoethanolamine (n-C18:1) + H+ + Octadecenoate (n-C18:1)  (periplasm)

107. Phospholipase A2 (phosphatidylethanolamine, n-C16:1) (periplasm)
   H2O + Phosphatidylethanolamine (dihexadec-9enoyl, n-C16:1) → 1-Acyl-sn-glycero-3-phosphoethanolamine (n-C16:1) + H+ + Hexadecenoate (n-C16:1)  (periplasm)

108. Lysophospholipase L1 (2-acylglycerophosphoethanolamine, n-C16:1) (periplasm)
   1-Acyl-sn-glycero-3-phosphoethanolamine (n-C16:1) + H2O → Sn-Glycero-3-phosphoethanolamine + H+ + Hexadecenoate (n-C16:1)  (periplasm)
   Genes: WP_229205139.1

109. Glycerophosphodiester phosphodiesterase (Glycerophosphoethanolamine), EC 3.1.4.2, 3.1.4.46
   Sn-Glycero-3-phosphoethanolamine + H2O → Ethanolamine + Glycerol 3-phosphate + H+  (periplasm)

Subsystem: Glycerophospholipid metabolism